AGORA2 Clostridium sp Marseille P2538: Reactions with no subsystem
Organism: Clostridium sp Marseille P2538
10 reactions and 11 genes.

1. ATP synthase (four protons for one ATP) (ATPS4r), EC 3.6.3.14
   ADP [cytosol] + 4 proton [extracellular space] + hydrogenphosphate [cytosol] ⇌ ATP [cytosol] + Water [cytosol] + 3 proton [cytosol]
   Genes: (BN6689_RS18520 and BN6689_RS18540 and BN6689_RS18525 and BN6689_RS18535 and BN6689_RS18530) or BN6689_RS18555 or BN6689_RS18550

2. Dimethyl sulfoxide reductase (Menaquinol 8) (DMSOR1), EC 1.8.5.3
   Dimethyl sulfoxide + Menaquinol 8 → Dimethyl sulfide + Water + Menaquinone 8  (cytosol)
   Genes: BN6689_RS03445

3. bio1
   0.0071953 10-Formyltetrahydrofolate + 0.0071953 2-Demethylmenaquinone 8 + 0.0071953 5-Methyltetrahydrofolate + 0.0071953 acyl carrier protein + 0.0030956 Peptidoglycan polymer (n subunits) + 0.0071953 Adenosylcobalamin + 0.26756 L-alanine + 0.0071953 S-Adenosyl-L-methionine + 0.1934 L-arginine + 0.14833 L-asparagine + 0.14833 L-aspartate + 41.2914 ATP + 0.0071953 Biotin + 0.0071953 calcium(2+) + 0.0071953 Chloride + 0.025117 cardiolipin (tetraoctadecanoyl, n-C18:0) + 0.0071953 Coenzyme A + 0.0071953 Co2+ + 0.026124 CTP + 0.0071953 Cu2+ + 0.056954 L-cysteine + 0.013625 dATP + 0.013249 dCTP + 0.013249 dGTP + DNA replication + 0.013625 dTTP + 0.0071953 Flavin adenine dinucleotide oxidized + 0.0071953 Fe2+ + 0.0071953 Fe3+ + 0.0071953 FMN + 0.261 L-glutamine + 0.261 L-glutamate + 0.40933 Glycine + 0.0030956 glycerol teichoic acid (n=45), linked, unsubstituted + 0.0030956 glycerol teichoic acid (n=45), linked, D-ala substituted + 0.0030956 glycerol teichoic acid (n=45), linked, glucose substituted + 0.0071953 Reduced glutathione + 0.042403 GTP + 41.257 proton + 0.081948 L-histidine + 0.27043 L-isoleucine + 0.0071953 potassium + 0.34746 L-leucine + 0.3237 L-lysine + 0.1135 L-methionine + 0.0071953 magnesium + 0.0071953 Mn2+ + 0.0071953 Menaquinone 8 + 0.0071953 Nicotinamide adenine dinucleotide + 0.0071953 Nicotinamide adenine dinucleotide phosphate + 0.025117 phosphatidylethanolamine (dioctadecanoyl, n-C18:0) + 0.025117 Phosphatidylglycerol (dioctadecanoyl, n-C18:0) + 0.17619 L-phenylalanine + 0.0071953 Protoheme + 0.16103 L-proline + Protein biosynthesis + 0.0071953 Putrescine + 0.0071953 Pyridoxal 5-phosphate + 0.0071953 Ubiquinone-8 + 0.0071953 Riboflavin + RNA transcription + 0.21675 L-serine + 0.0071953 Siroheme + 0.0071953 sulfate + 0.0071953 Spermidine + 0.0030956 Stearoyllipoteichoic acid (n=24), linked, unsubstituted + 0.0030956 Stearoyllipoteichoic acid (n=24), linked, N-acetyl-D-glucosamine + 0.0030956 Stearoyllipoteichoic acid (n=24), linked, D-alanine substituted + 0.0030956 Stearoyllipoteichoic acid (n=24), linked, glucose substituted + 0.0030956 minor teichoic acid (acetylgalactosamine glucose phosphate, n=30) + 0.0071953 5,6,7,8-Tetrahydrofolate + 0.0071953 Thiamine diphosphate + 0.18684 L-threonine + 0.054496 L-tryptophan + 0.11104 L-tyrosine + 0.0071953 UDP-N-acetyl-alpha-D-glucosamine(2-) + 0.0030956 Undecaprenyl diphosphate + 0.001806 UDP-D-glucuronate + 0.028225 UTP + 0.30772 L-valine + 0.0071953 Zinc → 0.012382 Peptidoglycan polymer (n-1 subunits) + 41.257 ADP + 0.0071953 apoprotein + Produced biomass + 0.0071953 Cobinamide + 0.0071953 5,6-Dimethylbenzimidazole + 45.354 Water + 41.2498 hydrogenphosphate + 0.18489 Diphosphate  (cytosol)

4. Dimethyl sulfoxide reductase (Demethylmenaquinol 8) (DMSOR2), EC 1.8.5.3
   2-Demethylmenaquinol 8 + Dimethyl sulfoxide → 2-Demethylmenaquinone 8 + Dimethyl sulfide + Water  (cytosol)
   Genes: BN6689_RS03445

5. NADH dehydrogenase (ubiquinone-8 & 3.5 protons) (NADH6), EC 1.6.5.3
   4.5 proton [cytosol] + Nicotinamide adenine dinucleotide - reduced [cytosol] + Ubiquinone-8 [cytosol] → 3.5 proton [extracellular space] + Nicotinamide adenine dinucleotide [cytosol] + Ubiquinol-8 [cytosol]
   Genes: BN6689_RS04765

6. nitrite Reductase (NADH) (NTRIR2x), EC 1.7.1.15
   5 proton + 3 Nicotinamide adenine dinucleotide - reduced + Nitrite → 2 Water + 3 Nicotinamide adenine dinucleotide + Ammonium  (cytosol)
   Genes: BN6689_RS15715

7. Nitrite reductase (NADP) (NTRIR2y), EC 1.7.1.4
   5 proton + 3 Nicotinamide adenine dinucleotide phosphate - reduced + Nitrite → 2 Water + 3 Nicotinamide adenine dinucleotide phosphate + Ammonium  (cytosol)
   Genes: BN6689_RS15715

8. polyphosphate kinase (PPK2)
   ATP + Diphosphate → ADP + triphosphate(5-)  (cytosol)
   Genes: BN6689_RS10155

9. polyphosphate kinase (PPKr)
   ATP + hydrogenphosphate ⇌ ADP + Diphosphate  (cytosol)
   Genes: BN6689_RS10155

10. Trimethylamine N-oxide reductase (demethylmenaquinol 8) (TMAOR2), EC 1.6.6.9
   2-Demethylmenaquinol 8 + proton + Trimethylamine N-oxide → 2-Demethylmenaquinone 8 + Water + trimethylamine  (cytosol)
   Genes: BN6689_RS03445

Genes: BN6689_RS18520, BN6689_RS18540, BN6689_RS18525, BN6689_RS18535, BN6689_RS18530, BN6689_RS18555, BN6689_RS18550, BN6689_RS03445, BN6689_RS04765, BN6689_RS15715, BN6689_RS10155